One subsystem of EMBL GEMs Turicibacter sanguinis 2789STDY5834851, a genome-scale metabolic model of Turicibacter sanguinis 2789STDY5834851: 3 reactions and 2 genes.
The model file names no subsystems; reactions are grouped by the subsystem or pathway that their identifiers have in BiGG, VMH, KEGG or MetaCyc, so a group may be only a fragment of its pathway.

1. Dihydroneopterin aldolase
   Dihydroneopterin => Glycolaldehyde + 2 Amino 4 hydroxy 6 hydroxymethyl 7 8 dihydropteridine  (cytosol)
   Genes: WP_055277647.1

2. Dihydropteroate synthase
   4-Aminobenzoate + 2 Amino 4 hydroxy 6 hydroxymethyl 7 8 dihydropteridine => Dihydropteroate + H2O  (cytosol)
   Genes: WP_082411260.1

3. PABB, EC 2.6.1.85
   Chorismate + Ammonium => 4-amino-4-deoxychorismate + H2O  (cytosol)

Subsystem: Folate biosynthesis